Lactobacillus rhamnosus strain Lrh33 (Tjmoutinho/Lactobacillus): Propanoate metabolism
Organism: Lacticaseibacillus rhamnosus
8 reactions and 11 genes.
The model file names no subsystems; reactions are grouped by the subsystem or pathway that their identifiers have in BiGG, VMH, KEGG or MetaCyc, so a group may be only a fragment of its pathway.

- Pyruvate + D-methylmalonyl-CoA ⇌ Oxaloacetate + Propionyl-CoA in the cytosol. (S)-2-Methyl-3-oxopropanoyl-CoA:pyruvate carboxyltransferase (EC 2.1.3.1), encoded by 47715_._171_._peg_._1564.
- Pyruvate + Malonyl-CoA ⇌ Acetyl-CoA + Oxaloacetate in the cytosol. Malonyl-CoA:pyruvate carboxytransferase (EC 2.1.3.1), encoded by 47715_._171_._peg_._1564.
- CoA + 2-Oxobutyrate ⇌ Formate + Propionyl-CoA in the cytosol. propanoyl-CoA:formate C-propanoyltransferase (EC 2.3.1.-, 2.3.1.54), encoded by 47715_._171_._peg_._2562.
- Phosphate + Propionyl-CoA ⇌ CoA + Propionyl phosphate in the cytosol. propanoyl-CoA:phosphate propanoyltransferase (EC 2.3.1.-, 2.3.1.222, 2.3.1.8), encoded by 47715_._171_._peg_._521.
- ATP + Propionate ⇌ ADP + Propionyl phosphate in the cytosol. ATP:propanoate phosphotransferase (EC 2.7.2.1, 2.7.2.15), encoded by 47715_._171_._peg_._2051 or 47715_._171_._peg_._3163.
- NADP + CoA + 3-Oxopropanoate ⇌ NADPH + H+ + Malonyl-CoA in the cytosol. 3-oxopropanoate:NADP+ oxidoreductase (CoA-malonylating) (EC 1.2.1.-, 1.2.1.18, 1.2.1.75), encoded by 47715_._171_._peg_._2825.
- H2O + D-methylmalonyl-CoA ⇌ CoA + H+ + Methylmalonate in the cytosol. (S)-Methylmalonyl-CoA hydrolase (EC 3.1.2.17), encoded by 47715_._171_._peg_._3029.
- NAD + 2-Hydroxybutyrate ⇌ NADH + H+ + 2-Oxobutyrate in the cytosol. 2-Hydroxybutyrate:NAD+ oxidoreductase (EC 1.1.1.27), encoded by 47715_._171_._peg_._2513 or 47715_._171_._peg_._286 or 47715_._171_._peg_._3323 or 47715_._171_._peg_._927.